One subsystem of output_orthofinder_from_IAI1 (PaulineGHG/aucomana), a genome-scale metabolic model of an organism or community that the file does not name: 4 reactions and 5 genes.

1. 2,3,4-saturated fatty acyl-CoA synthetase
   a 2,3,4-saturated fatty acid + CoA + ATP → AMP + a 2,3,4-saturated fatty acyl CoA + diphosphate  (cytosol)
   Genes: LF82_0615

2. enoyl-CoA hydratase-isomerase
   a (2E)-2-enoyl-CoA + H2O → a 2,3,4-saturated (3S)-3-hydroxyacyl-CoA  (cytosol)
   Genes: (LF82_0619) or (LF82_0614)

3. putative 3-hydroxyacyl-CoA dehydrogenase
   a 2,3,4-saturated (3S)-3-hydroxyacyl-CoA + NAD+ → NADH + a 2,3,4-saturated 3-oxoacyl-CoA + H+  (cytosol)
   Genes: (LF82_0619) or (LF82_0614)

4. 3-ketoacyl-CoA thiolase (thiolase I)
   CoA + a 2,3,4-saturated 3-oxoacyl-CoA → a 2,3,4-saturated fatty acyl CoA + acetyl-CoA  (cytosol)
   Genes: (LF82_0613) or (LF82_0618)

Genes: LF82_0615, LF82_0619, LF82_0614, LF82_0613, LF82_0618

Subsystem: fatty acid beta-oxidation VI (peroxisome)